One subsystem of 166486.0 (lanl/friendlyNets), a genome-scale metabolic model of Roseburia intestinalis: 12 reactions and 22 genes.
The model file names no subsystems; reactions are grouped by the subsystem or pathway that their identifiers have in BiGG, VMH, KEGG or MetaCyc, so a group may be only a fragment of its pathway.

- TRHL + Phosphate ⇌ beta-D-Glucose 1-phosphate + D-Glucose in the cytosol. alpha,alpha-Trehalose:orthophosphate beta-D-glucosyltransferase (EC 2.4.1.64), encoded by UQT31657.1 and UQT31657.1.
- Maltose + Maltotetraose ⇌ D-Glucose + Maltopentaose in the cytosol. Amylomaltase (maltotetraose) (EC 2.4.1.25, 2.4.1.8, 3.2.1.20), encoded by UQT32062.1 or UQT31099.1.
- Phosphate + Maltose ⇌ D-Glucose + beta-D-Glucose 1-phosphate in the cytosol. Maltose:phosphate 1-beta-D-glucosyltransferase (EC 2.4.1.8), encoded by UQT29772.1 or UQT31431.1 or UQT31657.1.
- Maltose + Maltopentaose ⇌ Maltohexaose + D-Glucose in the cytosol. Amylomaltase (maltopentaose) (EC 2.4.1.25, 2.4.1.8, 3.2.1.20), encoded by UQT32062.1 or UQT31099.1.
- Maltose + Amylotriose ⇌ D-Glucose + Maltotetraose in the cytosol. Amylomaltase (maltotriose) (EC 2.4.1.25, 2.4.1.8, 3.2.1.20), encoded by UQT32062.1 or UQT31099.1.
- H2O + Amylotriose ⇌ D-Glucose + Maltose in the cytosol. Maltodextrin glucosidase (maltotriose) (EC 2.4.1.8, 3.2.1.20), encoded by UQT31659.1.
- Phosphate + CELB ⇌ D-Glucose + Glucose-1-phosphate in the cytosol. cellobiose:phosphate alpha-D-glucosyltransferase (EC 2.4.1.20), encoded by UQT31384.1.
- ATP + Glucose-1-phosphate → ADPglucose + PPi in the cytosol. ATP:alpha-D-glucose-1-phosphate adenylyltransferase (EC 2.7.7.27), encoded by UQT30043.1 or UQT30042.1.
- Phosphate + Sucrose ⇌ D-Fructose + Glucose-1-phosphate in the cytosol. sucrose:phosphate alpha-D-glucosyltransferase (EC 2.4.1.7), encoded by UQT30565.1.
- Maltose + H2O → 2 D-Glucose in the cytosol. maltose glucohydrolase (EC 3.2.1.20), encoded by UQT30052.1 or UQT31659.1.
- beta-D-Glucose 1-phosphate ⇌ beta-D-Glucose 6-phosphate in the cytosol. beta-D-Glucose 1-phosphate 1,6-phosphomutase (EC 5.4.2.6), encoded by UQT31652.1.
- CELB + H2O → 2 D-Glucose in the cytosol. cellobiose glucohydrolase (EC 3.2.1.21, 3.2.1.74), encoded by UQT31708.1 or UQT31418.1 or UQT30836.1 or UQT32021.1 or UQT30699.1 or UQT31413.1 or UQT30283.1 or UQT31417.1 or UQT30837.1 or UQT30860.1.

Subsystem: Starch and sucrose metabolism